Hexuronide and Hexuronate Degradation (SMP0435687)

Organism: Acinetobacter baumannii AB0057
Category: Metabolite Pathway / Metabolic
Propagated by homology from SMP0000854

Description
Beta-D-glucuronosides, D-glucuronate and D-fructuronate can be used as a source of carbon for E.coli. They are imported into E.coli's periplasmic space by membrane-associated protein (UidC/gusC), and are further imported into cytoplasm by hydrogen symporter. Beta-glucuronides undergoes hydrolysis by beta-D-glucuronidase to form D-glucuronate. D-glucuronate is isomerized by D-glucuronate isomerase to form D-fructuronate. D-fructuronate is further reduced to D-mannonate by D-mannonate oxidoreductase. D-mannonate dehydratase dehydrated to yield 2-dehydro-3-deoxy-D-gluconate. At this point, a common enzyme, 2-keto-3-deoxygluconokinase, phosphorylates 2-dehydro-3-deoxy-D-gluconate to yield 2-dehydro-3-deoxy-D-gluconate-6-phosphate. This product is then process by KHG/KDPG aldolase which in turn produces D-Glyceraldehyde 3-phosphate and Pyruvic Acid which then go into their respective sub pathways: glycolysis and pyruvate dehydrogenase. The pathway can also start from 3 other points: a hydrogen ion symporter (gluconate/fructuronate transporter GntP) of D-fructuronate, a hydrogen ion symporter (Hexuronate transporter) of aldehydo-D-galacturonate that spontaneously turns into D-tagaturonate. This compound can also be obtained by the reaction of aldehydo-L-galactonate with a NAD dependent l-galactonate oxidoreductase resulting in the release of NADH, hydrogen ion. Tagaturonate then undergoes an NADH-dependent reduction to D-altronate through an altronate oxidoreductase. D-altronate undergoes dehydration to yield 2-dehydro-3-deoxy-D-gluconate, the third and last point where the reaction can start from a hydrogen symporter of a 2-dehydro-3-deoy-D-gluconate.